Arginine and Proline Metabolism in Escherichia coli str. K-12 substr. MG1655
Subsystem of glu_ana (SBRG/MetPath), a genome-scale metabolic model of Escherichia coli str. K-12 substr. MG1655. It holds 40 reactions and 41 genes.

reaction | equation | compartment | EC | gene rule | PMID
Acetylornithine deacetylase | N2-Acetyl-L-ornithine + H2O → Acetate + Ornithine | cytosol | 3.5.1.14, 3.5.1.16 | argE | -
Ornithine carbamoyltransferase | Carbamoyl phosphate + Ornithine ⇌ L-Citrulline + H+ + Phosphate | cytosol | 2.1.3.3 | argI or argF | -
Argininosuccinate synthase | L-Aspartate + ATP + L-Citrulline → AMP + N(omega)-(L-Arginino)succinate + H+ + Diphosphate | cytosol | 6.3.4.5 | argG | -
Argininosuccinate lyase | N(omega)-(L-Arginino)succinate ⇌ L-Arginine + Fumarate | cytosol | 4.3.2.1 | argH | -
Arginine decarboxylase | L-Arginine + H+ → Agmatine + CO2 | cytosol | 4.1.1.19 | adiA | -
Agmatinase | Agmatine + H2O → Putrescine + Urea | cytosol | 3.5.3.11 | speB | -
Putrescine Transaminase | 2-Oxoglutarate + Putrescine → 4-Aminobutanal + L-Glutamate | cytosol | 2.6.1.29, 2.6.1.82 | patA | -
Aminobutyraldehyde dehydrogenase | 4-Aminobutanal + H2O + NAD+ → 4-Aminobutanoate + 2 H+ + NADH | cytosol | 1.2.1.-, 1.2.1.19, 1.2.1.3 | patD | -
4-aminobutyrate transaminase | 4-Aminobutanoate + 2-Oxoglutarate → L-Glutamate + Succinic semialdehyde | cytosol | 2.6.1.19 | gabT or puuE | -
N-acetylglutamate synthase | Acetyl-CoA + L-Glutamate → N-Acetyl-L-glutamate + CoA + H+ | cytosol | 2.3.1.1 | argA | -
Acetylglutamate kinase | N-Acetyl-L-glutamate + ATP → N-Acetyl-L-glutamyl 5-phosphate + ADP | cytosol | 2.7.2.8 | argB | -
N-acetyl-g-glutamyl-phosphate reductase | N-Acetyl-L-glutamate 5-semialdehyde + NADP+ + Phosphate ⇌ N-Acetyl-L-glutamyl 5-phosphate + H+ + NADPH | cytosol | 1.2.1.38 | argC | -
Acetylornithine transaminase | N2-Acetyl-L-ornithine + 2-Oxoglutarate ⇌ N-Acetyl-L-glutamate 5-semialdehyde + L-Glutamate | cytosol | 2.6.1.11 | astC or argD | -
N-acetylornithine deacetylase | N-Acetyl-L-glutamate 5-semialdehyde + H2O → Acetate + L-Glutamate 5-semialdehyde | cytosol | - | argE | -
L-glutamate 5-semialdehyde dehydratase (spontaneous) | L-Glutamate 5-semialdehyde → 1-Pyrroline-5-carboxylate + H+ + H2O | cytosol | - | none (spontaneous) | -
1-pyrroline-5-carboxylate dehydrogenase | 1-Pyrroline-5-carboxylate + 2 H2O + NAD+ → L-Glutamate + H+ + NADH | cytosol | 1.2.1.88, 1.5.1.12 | putA | -
Glutamate 5-kinase | ATP + L-Glutamate → ADP + L-Glutamate 5-phosphate | cytosol | 2.7.2.11 | proB | -
Glutamate-5-semialdehyde dehydrogenase | L-Glutamate 5-phosphate + H+ + NADPH → L-Glutamate 5-semialdehyde + NADP+ + Phosphate | cytosol | 1.2.1.41 | proA | -
Pyrroline-5-carboxylate reductase | 1-Pyrroline-5-carboxylate + 2 H+ + NADPH → NADP+ + L-Proline | cytosol | 1.5.1.2 | proC | -
Proline dehydrogenase | FAD + L-Proline → 1-Pyrroline-5-carboxylate + FADH2 + H+ | cytosol | 1.5.-.-, 1.5.99.8 | putA | -
Gamma-hydroxybutyrate dehydrogenase (NADH) | H+ + NADH + Succinic semialdehyde ⇌ Gamma-hydroxybutyrate + NAD+ | cytosol | 1.1.1.61 | yihU | -
Succinate-semialdehyde dehydrogenase (NAD) | H2O + NAD+ + Succinic semialdehyde → 2 H+ + NADH + Succinate | cytosol | 1.2.1.16, 1.2.1.24 | sad | -
Succinate-semialdehyde dehydrogenase (NADP) | H2O + NADP+ + Succinic semialdehyde → 2 H+ + NADPH + Succinate | cytosol | 1.2.1.16, 1.2.1.79 | gabD or sad | -
Spermidine synthase | S-Adenosylmethioninamine + Putrescine → 5-Methylthioadenosine + H+ + Spermidine | cytosol | 2.5.1.16 | speE | -
Methylthioadenosine nucleosidase | 5-Methylthioadenosine + H2O → 5-Methylthio-D-ribose + Adenine | cytosol | 3.2.2.16, 3.2.2.9 | mtn | -
Glutathionylspermidine synthetase | ATP + Reduced glutathione + Spermidine → ADP + Glutathionylspermidine + H+ + Phosphate | cytosol | 6.3.1.8, 6.3.1.9 | gss | -
Glutathionylspermidine amidase | Glutathionylspermidine + H2O → Reduced glutathione + Spermidine | cytosol | 3.5.1.-, 3.5.1.78 | gss | -
Spermidine acetyltransferase | Acetyl-CoA + Spermidine → N1-Acetylspermidine + CoA + H+ | cytosol | 2.3.1.57 | speG | -
Spermidine acetyltransferase (N8) | Acetyl-CoA + Spermidine → CoA + H+ + N8-Acetylspermidine | cytosol | 2.3.1.57, 2.6.1.29 | speG | -
Arginine succinyltransferase | L-Arginine + Succinyl-CoA → CoA + H+ + N2-Succinyl-L-arginine | cytosol | 2.3.1.109 | astA | -
Succinylarginine dihydrolase | 2 H+ + 2 H2O + N2-Succinyl-L-arginine → CO2 + 2 Ammonium + N2-Succinyl-L-ornithine | cytosol | 3.5.3.23 | astB | -
Succinylornithine transaminase | 2-Oxoglutarate + N2-Succinyl-L-ornithine → L-Glutamate + N2-Succinyl-L-glutamate 5-semialdehyde | cytosol | 2.6.1.81 | astC | -
Succinylglutamic semialdehyde dehydrogenase | H2O + NAD+ + N2-Succinyl-L-glutamate 5-semialdehyde → 2 H+ + NADH + N2-Succinyl-L-glutamate | cytosol | 1.2.1.71 | astD | -
Succinylglutamate desuccinylase | H2O + N2-Succinyl-L-glutamate → L-Glutamate + Succinate | cytosol | 3.5.1.96 | astE | -
Ornithine Decarboxylase | H+ + Ornithine → CO2 + Putrescine | cytosol | 4.1.1.17 | speC or speF | -
Adenosylmethionine decarboxylase | S-Adenosyl-L-methionine + H+ → S-Adenosylmethioninamine + CO2 | cytosol | 4.1.1.50 | speD | -
Aminopropylcadaverine synthase | 1,5-Diaminopentane + S-Adenosylmethioninamine → 5-Methylthioadenosine + H+ + N-3-aminopropyl-1,5-diaminopentane | cytosol | 2.5.1, 2.5.1.16 | speE | -
Aminopeptidase (pro-gly) | H2O + L-Prolinylglycine → Glycine + L-Proline | cytosol | - | pepA or pepD or pepB or pepN | -
Arginine decarboxylase | L-Arginine + H+ → Agmatine + CO2 | periplasm | 4.1.1.19 | speA | -
Carbamoyl-phosphate synthase (glutamine-hydrolysing) | 2 ATP + L-Glutamine + H2O + Bicarbonate → 2 ADP + Carbamoyl phosphate + L-Glutamate + 2 H+ + Phosphate | cytosol | 6.3.5.5 | carA and carB | -